AGORA2 Staphylococcus epidermidis NIHLM023: Terpenoid backbone biosynthesis
Organism: Staphylococcus epidermidis NIHLM023
10 reactions and 10 genes.

- 2-trans,6-trans,10-trans-geranylgeranyl diphosphate(3-) + Isopentenyl diphosphate -> all-trans-Pentaprenyl diphosphate + Diphosphate in the cytosol. geranylgeranyltranstransferase (EC 2.5.1.81), encoded by HMPREF9983_RS08310 or HMPREF9983_RS08300.
- Isopentenyl diphosphate + all-trans-Pentaprenyl diphosphate -> all-trans-Hexaprenyl diphosphate + Diphosphate in the cytosol. trans-pentaprenyltranstransferase (EC 2.5.1.90), encoded by HMPREF9983_RS08310 or HMPREF9983_RS08300.
- all-trans-Hexaprenyl diphosphate + Isopentenyl diphosphate -> all-trans-Heptaprenyl diphosphate + Diphosphate in the cytosol. trans-hexaprenyltranstransferase (EC 2.5.1.30), encoded by HMPREF9983_RS08310 and HMPREF9983_RS08300.
- all-trans-Heptaprenyl diphosphate + Isopentenyl diphosphate -> all-trans-Octaprenyl diphosphate + Diphosphate in the cytosol. all-trans-Heptaprenyltransferase (EC 2.5.1.90), no gene assigned.
- Dimethylallyl diphosphate + Leachianone G <-> Diphosphate + Sophoraflavanone G in the cytosol. dimethylallyl-diphosphate:leachianone-G 2-dimethylallyltransferase, encoded by HMPREF9983_RS10940.
- 2-C-methyl-D-erythritol 4-phosphate + CTP + H+ -> 4-(cytidine 5-diphospho)-2-C-methyl-D-erythritol + Diphosphate in the cytosol. 2-C-methyl-D-erythritol 4-phosphate cytidylyltransferase (EC 2.7.7.60), encoded by HMPREF9983_RS02305 or WP_002445744.1.
- 4-(cytidine 5-diphospho)-2-C-methyl-D-erythritol + ATP -> 2-phospho-4-(cytidine 5-diphospho)-2-C-methyl-D-erythritol + ADP + H+ in the cytosol. 4-(cytidine 5-diphospho)-2-C-methyl-D-erythritol kinase (EC 2.7.1.148), encoded by HMPREF9983_RS00280.
- Dimethylallyl diphosphate + Naringenin <-> Flavaprenin + Diphosphate in the cytosol. dimethylallyl-diphosphate:naringenin 8-dimethylallyltransferase, encoded by HMPREF9983_RS10210 or WP_002446131.1.
- H2O + O2 + Prenyl-L-cysteine -> L-cysteine + Hydrogen peroxide + Prenal in the cytosol. S-prenyl-L-cysteine:oxygen oxidoreductase, encoded by WP_002446441.1 or WP_002475182.1.
- Farnesyl diphosphate + 4 Isopentenyl diphosphate -> all-trans-Heptaprenyl diphosphate + 4 Diphosphate in the cytosol. prenyl transferase (EC 2.5.1.30), no gene assigned.

Genes: HMPREF9983_RS00280, HMPREF9983_RS08310, HMPREF9983_RS08300, HMPREF9983_RS10940, HMPREF9983_RS02305, WP_002445744.1, HMPREF9983_RS10210, WP_002446131.1, WP_002446441.1, WP_002475182.1